Phenylalanine, tyrosine and tryptophan biosynthesis in Lacticaseibacillus casei 21/1
Subsystem of Lactobacillus casei 21/1 (Tjmoutinho/Lactobacillus), a genome-scale metabolic model of Lacticaseibacillus casei 21/1. It holds 7 reactions and 9 genes.
The model file names no subsystems; reactions are grouped by the subsystem or pathway that their identifiers have in BiGG, VMH, KEGG or MetaCyc, so a group may be only a fragment of its pathway.

reaction | equation | compartment | EC | gene rule | PMID
rxn01740_c: Shikimate:NADP+ 3-oxidoreductase | NADP + Shikimate <=> NADPH + H+ + 3-Dehydroshikimate | cytosol | 1.1.1.25, 1.1.1.282 | 1051651_._3_._peg_._585 or 1051651_._3_._peg_._587 | -
rxn01270_c: L-arogenate:2-oxoglutarate aminotransferase | Oxaloacetate + Pretyrosine <=> L-Aspartate + Prephenate | cytosol | 2.6.1.57, 2.6.1.78 | 1051651_._3_._peg_._2231 or 1051651_._3_._peg_._856 | -
rxn00791_c: N-(5-Phospho-D-ribosyl)anthranilate:pyrophosphate phosphoribosyl-transferase | Anthranilate + PRPP => PPi + H+ + N-5-phosphoribosyl-anthranilate | cytosol | 2.4.2.18 | 1051651_._3_._peg_._121 | -
rxn02508_c: N-(5-Phospho-beta-D-ribosyl)anthranilate ketol-isomerase | N-5-phosphoribosyl-anthranilate <=> 1-(2-carboxyphenylamino)-1-deoxyribulose 5-phosphate | cytosol | 5.3.1.24 | 1051651_._3_._peg_._119 | -
rxn02507_c: 1-(2-Carboxyphenylamino)-1-deoxy-D-ribulose-5-phosphate carboxy-lyase(cyclizing) | H+ + 1-(2-carboxyphenylamino)-1-deoxyribulose 5-phosphate => H2O + CO2 + Indoleglycerol phosphate | cytosol | 4.1.1.48 | 1051651_._3_._peg_._120 | -
rxn01682_c: (1S,2R)-1-C-(indol-3-yl)glycerol 3-phosphate D-glyceraldehyde-3-phosphate-lyase | Indoleglycerol phosphate <=> Glyceraldehyde3-phosphate + indol | cytosol | 4.1.2.8, 4.2.1.20 | 1051651_._3_._peg_._117 and 1051651_._3_._peg_._118 | -
rxn00474_c: L-serine hydro-lyase (adding indole; L-tryptophan-forming) | L-Serine + indol => H2O + L-Tryptophan | cytosol | 4.2.1.122, 4.2.1.20 | 1051651_._3_._peg_._117 and 1051651_._3_._peg_._118 | -